Reactions with no subsystem in Firmicutes bacterium CAG:124 (metagenomic species pangenome msp_0205) (part 2 of 3)
Subsystem of Gut microbiome atlas model msp_0205, a genome-scale metabolic model of Firmicutes bacterium CAG:124 (metagenomic species pangenome msp_0205). It holds 477 reactions.

154. glycerol-3-phosphate acyltransferase (C12:0) (rxn08546), EC 2.3.1.15
   Glycerol-3-phosphate + Dodecanoyl-ACP → ACP + 1-dodecanoyl-sn-glycerol 3-phosphate  (cytosol)

155. tetradecanoyl-ACP:[acyl-carrier-protein] transferase (rxn05457), EC 2.3.1.1
   CoA + Myristoyl-ACP ⇌ Myristoyl-CoA + ACP  (cytosol)

156. myristoyl-glycerol-3-phosphate O-acyltransferase (rxn10203), EC 2.3.1.15
   Glycerol-3-phosphate + Myristoyl-CoA → CoA + 1-tetradecanoyl-sn-glycerol 3-phosphate  (cytosol)

157. 1-tetradecanoyl-sn-glycerol 3-phosphate O-acyltransferase (n-C14:0) (rxn08084), EC 2.3.1.51
   Myristoyl-ACP + 1-tetradecanoyl-sn-glycerol 3-phosphate → ACP + 1,2-ditetradecanoyl-sn-glycerol 3-phosphate  (cytosol)

158. 1-tetradec-7-enoyl-sn-glycerol 3-phosphate O-acyltransferase (n-C14:1) (rxn08085), EC 2.3.1.51
   Tetradecenoyl-ACP + 1-tetradec-7-enoyl-sn-glycerol 3-phosphate ⇌ ACP + 1,2-ditetradec-7-enoyl-sn-glycerol 3-phosphate  (cytosol)

159. 1-octadec-7-enoyl-sn-glycerol 3-phosphate O-acyltransferase (n-C18:1) (rxn08089), EC 2.3.1.51
   Octadecenoyl-ACP + 1-octadec-11-enoyl-sn-glycerol 3-phosphate ⇌ ACP + 1,2-dioctadec-11-enoyl-sn-glycerol 3-phosphate  (cytosol)

160. glycerol-3-phosphate acyltransferase (C14:1) (rxn08548), EC 2.3.1.15
   Glycerol-3-phosphate + Tetradecenoyl-ACP ⇌ ACP + 1-tetradec-7-enoyl-sn-glycerol 3-phosphate  (cytosol)

161. glycerol-3-phosphate acyltransferase (C18:1) (rxn08552), EC 2.3.1.15
   Glycerol-3-phosphate + Octadecenoyl-ACP ⇌ ACP + 1-octadec-11-enoyl-sn-glycerol 3-phosphate  (cytosol)

162. Lysophospholipase L1 (2-acylglycerophosphotidate, n-C18:1) (periplasm) (rxn08802), EC 3.1.1.5
   H2O + 1-octadec-11-enoyl-sn-glycerol 3-phosphate → H+ + Glycerol-3-phosphate + octadecenoate  (cytosol)

163. glycerol-3-phosphate acyltransferase (C14:0) (rxn08547), EC 2.3.1.15
   Glycerol-3-phosphate + Myristoyl-ACP → ACP + 1-tetradecanoyl-sn-glycerol 3-phosphate  (cytosol)

164. Lysophospholipase L1 (2-acylglycerophosphotidate, n-C14:0) (periplasm) (rxn08797), EC 3.1.1.5
   H2O + 1-tetradecanoyl-sn-glycerol 3-phosphate → H+ + Glycerol-3-phosphate + Myristic acid  (cytosol)

165. glycerol-3-phosphate acyltransferase (C16:0) (rxn08549), EC 2.3.1.15
   Glycerol-3-phosphate + Palmitoyl-ACP → ACP + 1-hexadecanoyl-sn-glycerol 3-phosphate  (cytosol)

166. 1-hexadecanoyl-sn-glycerol 3-phosphate O-acyltransferase (n-C16:0) (rxn08086), EC 2.3.1.51
   Palmitoyl-ACP + 1-hexadecanoyl-sn-glycerol 3-phosphate → ACP + 1,2-dihexadecanoyl-sn-glycerol 3-phosphate  (cytosol)

167. Lysophospholipase L1 (2-acylglycerophosphotidate, n-C16:0) (periplasm) (rxn08799), EC 3.1.1.5
   H2O + 1-hexadecanoyl-sn-glycerol 3-phosphate → H+ + Glycerol-3-phosphate + Palmitate  (cytosol)

168. glycerol-3-phosphate acyltransferase (C16:1) (rxn08550), EC 2.3.1.15
   Glycerol-3-phosphate + Hexadecenoyl-ACP → ACP + 1-hexadec-9-enoyl-sn-glycerol 3-phosphate  (cytosol)

169. 1-hexadec-7-enoyl-sn-glycerol 3-phosphate O-acyltransferase (n-C16:1) (rxn08087), EC 2.3.1.51
   Hexadecenoyl-ACP + 1-hexadec-9-enoyl-sn-glycerol 3-phosphate → ACP + 1,2-dihexadec-9-enoyl-sn-glycerol 3-phosphate  (cytosol)

170. Lysophospholipase L1 (2-acylglycerophosphotidate, n-C16:1) (periplasm) (rxn08800), EC 3.1.1.5
   H2O + 1-hexadec-9-enoyl-sn-glycerol 3-phosphate → H+ + Glycerol-3-phosphate + hexadecenoate  (cytosol)

171. glycerol-3-phosphate acyltransferase (C18:0) (rxn08551), EC 2.3.1.15
   Glycerol-3-phosphate + Octadecanoyl-ACP → ACP + 1-octadecanoyl-sn-glycerol 3-phosphate  (cytosol)

172. 1-octadecanoyl-sn-glycerol 3-phosphate O-acyltransferase (n-C18:0) (rxn08088), EC 2.3.1.51
   Octadecanoyl-ACP + 1-octadecanoyl-sn-glycerol 3-phosphate → ACP + 1,2-dioctadecanoyl-sn-glycerol 3-phosphate  (cytosol)

173. Lysophospholipase L1 (2-acylglycerophosphotidate, n-C18:0) (periplasm) (rxn08801), EC 3.1.1.5
   H2O + 1-octadecanoyl-sn-glycerol 3-phosphate → H+ + Glycerol-3-phosphate + ocdca  (cytosol)

174. palmitoyl-glycerol-3-phosphate O-acyltransferase (rxn10202), EC 2.3.1.15
   Glycerol-3-phosphate + Palmitoyl-CoA → CoA + 1-hexadecanoyl-sn-glycerol 3-phosphate  (cytosol)

175. palmitoyl-1-acylglycerol-3-phosphate O-acyltransferase (rxn10211), EC 2.3.1.51
   Palmitoyl-CoA + 1-hexadecanoyl-sn-glycerol 3-phosphate → CoA + 1,2-dihexadecanoyl-sn-glycerol 3-phosphate  (cytosol)

176. isoheptadecanoyl-glycerol-3-phosphate O-acyltransferase (rxn10205), EC 2.3.1.15
   Glycerol-3-phosphate + fa11coa → CoA + 1-isoheptadecanoyl-sn-glycerol 3-phosphate  (cytosol)

177. isoheptadecanoyl-1-acylglycerol-3-phosphate O-acyltransferase (rxn10214), EC 2.3.1.51
   fa11coa + 1-isoheptadecanoyl-sn-glycerol 3-phosphate → CoA + 1,2-diisoheptadecanoyl-sn-glycerol 3-phosphate  (cytosol)

178. anteisoheptadecanoyl-glycerol-3-phosphate O-acyltransferase (rxn10206), EC 2.3.1.15
   Glycerol-3-phosphate + fa12coa → CoA + 1-anteisoheptadecanoyl-sn-glycerol 3-phosphate  (cytosol)

179. anteisoheptadecanoyl-1-acylglycerol-3-phosphate O-acyltransferase (rxn10215), EC 2.3.1.51
   fa12coa + 1-anteisoheptadecanoyl-sn-glycerol 3-phosphate → CoA + 1,2-dianteisoheptadecanoyl-sn-glycerol 3-phosphate  (cytosol)

180. isotetradecanoyl-glycerol-3-phosphate O-acyltransferase (rxn10207), EC 2.3.1.15
   Glycerol-3-phosphate + fa1coa → CoA + 1-isotetradecanoyl-sn-glycerol 3-phosphate  (cytosol)

181. isotetradecanoyl-1-acylglycerol-3-phosphate O-acyltransferase (rxn10216), EC 2.3.1.51
   fa1coa + 1-isotetradecanoyl-sn-glycerol 3-phosphate → CoA + 1,2-diisotetradecanoyl-sn-glycerol 3-phosphate  (cytosol)

182. isopentadecanoyl-glycerol-3-phosphate O-acyltransferase (rxn10208), EC 2.3.1.15
   Glycerol-3-phosphate + fa3coa → CoA + 1-isopentadecanoyl-sn-glycerol 3-phosphate  (cytosol)

183. isopentadecanoyl-1-acylglycerol-3-phosphate O-acyltransferase (rxn10217), EC 2.3.1.51
   fa3coa + 1-isopentadecanoyl-sn-glycerol 3-phosphate → CoA + 1,2-diisopentadecanoyl-sn-glycerol 3-phosphate  (cytosol)

184. anteisopentadecanoyl-glycerol-3-phosphate O-acyltransferase (rxn10209), EC 2.3.1.15
   Glycerol-3-phosphate + fa4coa → CoA + 1-anteisopentadecanoyl-sn-glycerol 3-phosphate  (cytosol)

185. anteisopentadecanoyl-1-acylglycerol-3-phosphate O-acyltransferase (rxn10218), EC 2.3.1.51
   fa4coa + 1-anteisopentadecanoyl-sn-glycerol 3-phosphate → CoA + 1,2-dianteisopentadecanoyl-sn-glycerol 3-phosphate  (cytosol)

186. isohexadecanoyl-glycerol-3-phosphate O-acyltransferase (rxn10210), EC 2.3.1.15
   Glycerol-3-phosphate + fa6coa → CoA + 1-isohexadecanoyl-sn-glycerol 3-phosphate  (cytosol)

187. isohexadecanoyl-1-acylglycerol-3-phosphate O-acyltransferase (rxn10219), EC 2.3.1.51
   fa6coa + 1-isohexadecanoyl-sn-glycerol 3-phosphate → CoA + 1,2-diisohexadecanoyl-sn-glycerol 3-phosphate  (cytosol)

188. fatty-acid-CoA ligase (octadecanoate transport via vectoral Co-A coupling) (rxn08454), EC 6.2.1.3
   ATP + CoA + H+ + ocdca → PPi + AMP + strcoa  (cytosol)

189. stearoyl-1-acylglycerol-3-phosphate O-acyltransferase (rxn10213), EC 2.3.1.51
   strcoa + 1-octadecanoyl-sn-glycerol 3-phosphate → CoA + 1,2-dioctadecanoyl-sn-glycerol 3-phosphate  (cytosol)

190. fatty-acid-CoA ligase (hexadecenoate transport via vectoral Co-A coupling) (rxn08453), EC 6.2.1.3
   ATP + CoA + H+ + hexadecenoate → PPi + AMP + Hexadecenoyl-CoA  (cytosol)

191. myristoyl-1-acylglycerol-3-phosphate O-acyltransferase (rxn10212), EC 2.3.1.51
   Myristoyl-CoA + 1-tetradecanoyl-sn-glycerol 3-phosphate → CoA + 1,2-ditetradecanoyl-sn-glycerol 3-phosphate  (cytosol)

192. fatty-acid-CoA ligase (octadecenoate transport via vectoral Co-A coupling) (rxn08455), EC 6.2.1.3
   ATP + CoA + H+ + octadecenoate → PPi + AMP + Octadecenoyl-CoA  (cytosol)

193. Lysophospholipase L1 (2-acylglycerophosphotidate, n-C14:1) (periplasm) (rxn08798), EC 3.1.1.5
   H2O + 1-tetradec-7-enoyl-sn-glycerol 3-phosphate → H+ + Glycerol-3-phosphate + tetradecenoate  (cytosol)

194. fatty-acid-CoA ligase (tetradecenoate transport via vectoral Co-A coupling) (rxn08451), EC 6.2.1.3
   ATP + CoA + H+ + tetradecenoate → PPi + AMP + Tetradecenoyl-CoA  (cytosol)

195. 1-tetradecanoyl-sn-glycerol 3-phosphate O-acyltransferase (n-C12:0) (rxn08083), EC 2.3.1.51
   Dodecanoyl-ACP + 1-dodecanoyl-sn-glycerol 3-phosphate → ACP + 1,2-didodecanoyl-sn-glycerol 3-phosphate  (cytosol)

196. Lysophospholipase L1 (2-acylglycerophosphotidate, n-C12:0) (periplasm) (rxn08796), EC 3.1.1.5
   H2O + 1-dodecanoyl-sn-glycerol 3-phosphate → H+ + Glycerol-3-phosphate + ddca  (cytosol)

197. fatty-acid-CoA ligase (dodecanoate transport via vectoral Co-A coupling) (rxn08449), EC 6.2.1.3
   ATP + CoA + H+ + ddca → PPi + AMP + Lauroyl-CoA  (cytosol)

198. Glycerone phosphate phosphohydrolase (alkaline optimum) (rxn00743), EC 3.1.3.1
   H2O + Glycerone-phosphate → Phosphate + H+ + Glycerone  (cytosol)

199. 2-Methylpropanoyl-CoA CoA-carbonylmutase (rxn00877), EC 5.4.99.13
   Isobutyryl-CoA ⇌ Butyryl-CoA  (cytosol)

200. sn-Glycero-3-phospho-1-inositol glycerophosphohydrolase (rxn00889), EC 3.1.4.44, 3.1.4.46
   H2O + sn-glycero-3-Phospho-1-inositol → Glycerol-3-phosphate + L-Inositol  (cytosol)

201. S-(5-deoxy-D-ribos-5-yl)-L-homocysteine homocysteine-lyase (rxn00955), EC 4.4.1.21
   H2O + S-Ribosylhomocysteine → D-Ribose + Homocysteine  (cytosol)

202. N-D-ribosylpurine ribohydrolase (rxn01683), EC 3.2.2.1
   H2O + Nebularine ⇌ D-Ribose + Purine  (cytosol)

203. Purine nucleoside:orthophosphate ribosyltransferase (rxn01684), EC 2.4.2.1
   Phosphate + H+ + Nebularine ⇌ Purine + Ribose 1-phosphate  (cytosol)

204. Pyrimidine-nucleoside:orthophosphate alpha-D-ribosyltransferase (rxn01650), EC 2.4.2.2
   Phosphate + N-D-Ribosylpyrimidine ⇌ Pyrimidine + Ribose 1-phosphate  (cytosol)

205. citrate hydro-lyase (rxn00973), EC 4.2.1.3
   Citrate ⇌ Isocitrate  (cytosol)

206. N-Acylsphingosine amidohydrolase (rxn01085), EC 3.5.1.23
   H2O + Ceramide → Carboxylic acid + Sphingoid  (cytosol)

207. Lactose 6-phosphate galactohydrolase (rxn01228), EC 3.2.1.23
   H2O + Lactose-6-phosphate → Phosphate + H+ + LACT  (cytosol)

208. Lactose galactohydrolase (rxn00816), EC 3.2.1.108, 3.2.1.23
   H2O + LACT → D-Glucose + Galactose  (cytosol)

209. aldose-1-epimerase (rxn08582), EC 5.1.3.3
   beta D-Galactose ⇌ Galactose  (cytosol)

210. butanoate:NAD+ delta2-oxidoreductase (rxn01237), EC 1.3.1.31
   NADH + H+ + 2-Butenoate → NAD + Butyrate  (cytosol)

211. Isomaltose 6-alpha-D-glucanohydrolase (rxn01259), EC 3.2.1.10
   H2O + Brachiose → 2 D-Glucose  (cytosol)

212. N-Acyl-O-acetylneuraminate O-acetylesterase (rxn01321), EC 3.1.1.53
   H2O + N-Acetyl-O-acetylneuraminate → Acetate + H+ + Neu5Ac  (cytosol)

213. Pyrimidine-5'-nucleotide phosphoribo(deoxyribo)hydrolase (rxn01562), EC 3.2.2.10
   H2O + Pyrimidine 5'-nucleotide → 3 H+ + ribose-5-phosphate + Pyrimidine  (cytosol)

214. NTP phosphohydrolase (rxn01666), EC 3.6.1.15
   H2O + NTP → Phosphate + H+ + NDP  (cytosol)

215. Shikimate:NADP+ 5-oxidoreductase (rxn01741), EC 1.1.1.25
   NADPH + H+ + 5-Dehydroshikimate → NADP + Shikimate  (cytosol)

216. O-Succinyl-L-homoserine succinate-lyase (adding cysteine) (rxn01816), EC 2.5.1.48, 4.2.99.9
   Succinate + Cystathionine ⇌ L-Cysteine + O-Succinyl-L-homoserine  (cytosol)

217. NG,NG-Dimethyl-L-arginine dimethylamidohydrolase (rxn01819), EC 3.5.3.18
   H2O + NG,NG-Dimethyl-L-arginine → Citrulline + (CH3)2NH  (cytosol)

218. 2-Acyl-sn-glycero-3-phosphocholine acylhydrolase (rxn01982), EC 3.1.1.5
   H2O + 3-Lysolecithin → Carboxylic acid + H+ + Glycerophosphocholine  (cytosol)

219. (R)-10-Hydroxystearate 10-hydro-lyase (rxn02023), EC 4.2.1.53
   H2O + Oleate → (R)-10-Hydroxystearate  (cytosol)

220. D-O-Phosphoserine phosphohydrolase (rxn02046), EC 3.1.3.3
   H2O + D-O-Phosphoserine → Phosphate + H+ + D-Serine  (cytosol)

221. 2-Propyn-1-al:NAD+ oxidoreductase (rxn02106), EC 1.2.1.3
   H2O + NAD + 2-Propyn-1-al → NADH + 2 H+ + Propynoate  (cytosol)

222. dTDPglucose 4-epimerase (rxn02138), EC 5.1.3.2
   dTDPglucose ⇌ dTDP-galactose  (cytosol)

223. 3'-Ribonucleotide phosphohydrolase (rxn02195), EC 3.1.3.6
   H2O + 3'-Ribonucleotide → Phosphate + H+ + Ribonucleoside  (cytosol)

224. 2,5-Dihydroxypyridine:oxygen 5,6-oxidoreductase (rxn02293), EC 1.13.11.9
   H2O + O2 + 2,5-Dihydroxypyridine → Formate + 2 H+ + Maleamate  (cytosol)

225. Formyl-L-methionyl peptide amidohydrolase (rxn06947), EC 3.5.1.88
   H2O + Formyl-L-methionyl peptide ⇌ Formate + H+ + Methionyl peptide  (cytosol)

226. 1-Palmitoylglycerol-3-phosphate:NADP+ oxidoreductase (rxn02410), EC 1.1.1.101
   NADPH + H+ + Palmitoylglycerone phosphate → NADP + 1-Palmitoylglycerol 3-phosphate  (cytosol)

227. Nucleoside-2',3'-cyclic-phosphate 3'-nucleotidohydrolase (rxn02454), EC 3.1.4.16
   H2O + 2',3'-Cyclic nucleotide → Nucleoside 3'-phosphate  (cytosol)

228. Galactosylglycerol galactohydrolase (rxn02581), EC 3.2.1.23
   H2O + Galactosylglycerol → Glycerol + Galactose  (cytosol)

229. (S,S)-Butane-2,3-diol:NAD+ oxidoreductase (rxn02632), EC 1.1.1.76
   NAD + (S,S)-2,3-Butanediol ⇌ NADH + H+ + (S)-Acetoin  (cytosol)

230. ATP:sedoheptulose 7-phosphate (rxn02703), EC 2.7.1.14
   ATP + Volemulose → ADP + Sedoheptulose 1-phosphate  (cytosol)

231. Digalactosylceramide galactohydrolase (rxn02822), EC 3.2.1.22
   H2O + Digalactosylceramide → Galactose + Cerebroside  (cytosol)

232. N-Acetylmuramoyl-Ala amidohydrolase (rxn02875), EC 3.5.1.28
   H2O + N-Acetylmuramoyl-Ala ⇌ L-Alanine + N-Acetyl-D-muramoate  (cytosol)

233. N-Acetylmuramoyl-Ala amidohydrolase (rxn14346), EC 3.5.1.28
   H2O + N-Acetylmuramoyl-Ala ⇌ L-Alanine + N-Acetylmuramate  (cytosol)

234. Trihexosylceramide N-acetylhexosaminohydrolase (rxn02922), EC 3.2.1.52
   H2O + Globoside → N-Acetyl-D-chondrosamine + Trihexosylceramide  (cytosol)

235. (S)-4-Amino-5-oxopentanoate:NADP+ 5-oxidoreductase (rxn02990), EC 1.2.1.41
   NADP + Phosphate + L-Glutamate1-semialdehyde ⇌ NADPH + L-Glutamyl 1-phosphate  (cytosol)

236. thiomorpholine-3-carboxylate:NAD+ 5,6-oxidoreductase (rxn03014), EC 1.5.1.25
   NAD + Thiomorpholine 3-carboxylate ⇌ NADH + H+ + 3,4-Dehydrothiomorpholine-3-carboxylate  (cytosol)

237. thiomorpholine-3-carboxylate:NADP+ 5,6-oxidoreductase (rxn03015), EC 1.5.1.25
   NADP + Thiomorpholine 3-carboxylate ⇌ NADPH + H+ + 3,4-Dehydrothiomorpholine-3-carboxylate  (cytosol)

238. 1-(1-Alkenyl)-sn-glycero-3-phosphocholine acylhydrolase (rxn03102), EC 3.1.1.5
   H2O + 1-Alkenylglycerophosphocholine → H+ + Glycerophosphocholine + Alkenate  (cytosol)

239. ATP:L-methione S-adenosyltransferase (rxn03264), EC 2.5.1.6
   H2O + ATP + Selenomethionine ⇌ Phosphate + PPi + Se-Adenosylselenomethionine  (cytosol)

240. rxn03282, EC 1.1.1.1
   NAD + 5beta-Cholestane-3alpha,7alpha,26-triol ⇌ NADH + H+ + 3alpha,7alpha-Dihydroxy-5beta-cholestan-26-al  (cytosol)

241. 3alpha,7alpha-Dihydroxy-5beta-cholestan-26-al:NAD+ oxidoreductase (rxn03106), EC 1.2.1.3
   H2O + NAD + 3alpha,7alpha-Dihydroxy-5beta-cholestan-26-al → NADH + 2 H+ + 3alpha,7alpha-Dihydroxy-5beta-cholestanate  (cytosol)

242. Bilirubin beta-diglucuronide glucuronosohydrolase (rxn03387), EC 3.2.1.31
   2 H2O + 4 H+ + Bilirubin-bisglucuronoside → 2 Glucuronate + D-Urobilinogen  (cytosol)

243. Bilirubin beta-diglucuronide glucuronosohydrolase (rxn11641), EC 1.-.-.-, 3.2.1.31
   2 H2O + 6 H+ + Bilirubin-bisglucuronoside + Donor ⇌ 2 Glucuronate + D-Urobilinogen + Oxidized donor  (cytosol)

244. Undecaprenyl-diphospho-N-acetylmuramoyl-(N-acetylglucosamine)- (rxn03409), EC 6.3.1.2
   ATP + NH3 + Undecaprenyl-diphospho-N-acetylmuramoyl--N-acetylglucosamine-L-ala-D-glu-meso-2-6-diaminopimeloyl-D-ala-D-ala → ADP + Phosphate + H+ + Undecaprenyl-diphospho-N-acetylmuramoyl-(N-acetylglucosamine)-L-alanyl-D-glutaminyl-meso-2,6-diaminopimeloyl-D-alanyl-D-alanine  (cytosol)

245. Gal-beta1->3GalNAc-beta1->4Gal-beta1->4Glc-beta1->1'Cer (rxn03462), EC 3.2.1.23
   H2O + GA1 → Galactose + GA2  (cytosol)

246. beta-D-Galactosyl-1,4-beta-D-glucosylceramide (rxn02495), EC 3.2.1.52
   H2O + GA2 → N-Acetyl-D-chondrosamine + LacCer  (cytosol)

247. Acylneuraminyl hydrolase (rxn03465), EC 3.2.1.18
   H2O + GQ1 → Neu5Ac + GT1b  (cytosol)

248. rxn03467, EC 3.2.1.18
   H2O + GT1b → Neu5Ac + GD1b  (cytosol)

249. rxn03548, EC 1.1.1.1
   trans-3-Chloro-2-propene-1-ol → 2 H+ + 3-Chloroallyl aldehyde  (cytosol)

250. ADPglucose:sn-glycerol-3-phosphate 2-beta-D-glucosyltransferase (rxn03553), EC 1.2.1.3
   H2O + 3-Chloroallyl aldehyde → 3 H+ + cis-3-Chloroacrylic acid  (cytosol)

251. rxn03549, EC 1.1.1.1
   cis-3-Chloro-2-propene-1-ol → 2 H+ + 3-Chloroallyl aldehyde  (cytosol)

252. trans-hexaprenyltranstransferase (rxn03891), EC 2.5.1.30
   Isopentenyldiphosphate + all-trans-Hexaprenyl diphosphate → PPi + all-trans-Heptaprenyl diphosphate  (cytosol)

253. rxn12008, EC 2.5.1.-
   Isopentenyldiphosphate + all-trans-Heptaprenyl diphosphate → PPi + Farnesylfarnesylgeraniol  (cytosol)

254. (E)-octaprenyl-diphosphate:isopentenyl-diphosphate (rxn05028), EC 2.5.1.11
   Isopentenyldiphosphate + Farnesylfarnesylgeraniol → PPi + Solanesyl diphosphate  (cytosol)

255. (E)-nonaprenyl-diphosphate:isopentenyl-diphosphatenonaprenyltranstransferase (rxn14012), EC 2.5.1.-
   Isopentenyldiphosphate + Solanesyl diphosphate → PPi + all trans Decaprenyl diphosphate  (cytosol)

256. di-trans,poly-cis-decaprenyl-diphosphate:isopentenyl-diphosphate (rxn05030), EC 2.5.1.31
   Isopentenyldiphosphate + all trans Decaprenyl diphosphate → PPi + Bactoprenyl diphosphate  (cytosol)

257. murein polymerizing transglycosylase 2 (three linked units) (rxn08958)
   Undecaprenyl-diphospho-N-acetylmuramoyl--N-acetylglucosamine-L-ala-D-glu-meso-2-6-diaminopimeloyl-D-ala-D-ala + two linked disacharide pentapeptide murein units (uncrosslinked, middle of chain) ⇌ Bactoprenyl diphosphate + three linked disacharide pentapeptide murein units (uncrosslinked, middle of chain)  (cytosol)

258. murein crosslinking transpeptidase 1A:(A2pm->D-ala) (periplasm) (rxn08889)
   three linked disacharide pentapeptide murein units (uncrosslinked, middle of chain) ⇌ 2 D-Alanine + three disacharide linked murein units (pentapeptide crosslinked tetrapeptide (A2pm->D-ala) tetrapeptide corsslinked tetrapeptide (A2pm->D-ala)) (middle of chain)  (cytosol)

259. murein D,D-carboxypeptidase (murein5px4p) (periplasm) (rxn08890), EC 3.4.16.4
   H2O + two disacharide linked murein units, pentapeptide crosslinked tetrapeptide (A2pm->D-ala) (middle of chain) ⇌ D-Alanine + two disacharide linked murein units, tetrapeptide corsslinked tetrapeptide (A2pm->D-ala) (middle of chain)  (cytosol)

260. murein D,D-carboxypeptidase (murein5px4px4p) (periplasm) (rxn08891), EC 3.4.16.4
   H2O + three disacharide linked murein units (pentapeptide crosslinked tetrapeptide (A2pm->D-ala) tetrapeptide corsslinked tetrapeptide (A2pm->D-ala)) (middle of chain) ⇌ D-Alanine + three disacharide linked murein units (tetrapeptide crosslinked tetrapeptide (A2pm->D-ala) & tetrapeptide corsslinked tetrapeptide (A2pm->D-ala)) (middle of chain)  (cytosol)

261. murein D,D-carboxypeptidase (murein5p5p) (periplasm) (rxn08892), EC 3.4.16.4
   H2O + two linked disacharide pentapeptide murein units (uncrosslinked, middle of chain) ⇌ D-Alanine + two linked disacharide pentapeptide and tetrapeptide murein units (uncrosslinked, middle of chain)  (cytosol)

262. murein D,D-carboxypeptidase (murein5p4p) (periplasm) (rxn08893), EC 3.4.16.4
   H2O + two linked disacharide pentapeptide and tetrapeptide murein units (uncrosslinked, middle of chain) ⇌ D-Alanine + two linked disacharide tetrapeptide murein units (uncrosslinked, middle of chain)  (cytosol)

263. murein D,D-carboxypeptidase (murein5p3p) (periplasm) (rxn08894), EC 3.4.16.4
   H2O + two linked disacharide pentapeptide and tripeptide murein units (uncrosslinked, middle of chain) ⇌ D-Alanine + two linked disacharide tetrapeptide and tripeptide murein units (uncrosslinked, middle of chain)  (cytosol)

264. murein L,D-carboxypeptidase (murein4p4p) (periplasm) (rxn08927), EC 3.4.17.13
   H2O + two linked disacharide tetrapeptide murein units (uncrosslinked, middle of chain) ⇌ D-Alanine + two linked disacharide tetrapeptide and tripeptide murein units (uncrosslinked, middle of chain)  (cytosol)

265. murein L,D-carboxypeptidase (murein4p3p) (periplasm) (rxn08929), EC 3.4.17.13
   H2O + two linked disacharide tetrapeptide and tripeptide murein units (uncrosslinked, middle of chain) ⇌ D-Alanine + two linked disacharide tripeptide murein units (uncrosslinked, middle of chain)  (cytosol)

266. D-alanine-poly(phosphoribitol) ligase (rxn10191), EC 6.1.1.13
   45 ATP + 45 D-Alanine + Prenol-45n teichoic acid → 45 PPi + 45 AMP + Prenol-45n teichoic acid-alanine substituted  (cytosol)

267. Teichoic acid (D-alanine substituted) export (rxn10196), EC 3.6.3.40
   Prenol-45n teichoic acid-alanine substituted + Peptidoglycan polymer (n-1 subunits) → Undecaprenylphosphate + glycerol teichoic acid (n=45), linked, D-ala substituted  (cytosol)

268. murein D,D-endopeptidase (murein5px4p) (periplasm) (rxn08897)
   H2O + two disacharide linked murein units, pentapeptide crosslinked tetrapeptide (A2pm->D-ala) (middle of chain) ⇌ two linked disacharide pentapeptide and tetrapeptide murein units (uncrosslinked, middle of chain)  (cytosol)

269. nitric oxide, NAD(P)H2:oxygen oxidoreductase (rxn03990), EC 1.14.12.17
   NADH + 2 O2 + 2 NO → NAD + H+ + 2 Nitrate  (cytosol)

270. nitric oxide, NADPH2:oxygen oxidoreductase (rxn03991), EC 1.14.12.17
   NADPH + 2 O2 + 2 NO → NADP + H+ + 2 Nitrate  (cytosol)

271. S-adenosyl-L-methionine:(E)-prop-1-ene-1,2,3-tricarboxylate (rxn04016), EC 2.1.1.144
   S-Adenosyl-L-methionine + trans-Aconitate → S-Adenosyl-homocysteine + (E)-3-(Methoxycarbonyl)pent-2-enedioate  (cytosol)

272. L-serine:NADP+ 3-oxidoreductase (rxn04137), EC 1.1.1.276
   NADPH + H+ + 2-Aminomalonate semialdehyde → NADP + L-Serine  (cytosol)

273. 2,3-Dihydroxybenzoate:L-serine ligase (rxn01097), EC 6.3.2.14
   ATP + L-Serine + 2,3-Dihydroxybenzoate → ADP + Phosphate + H+ + 2,3-Dihydroxy-N-benzoyl-L-serine  (cytosol)

274. 2,3-Dihydroxybenzoate:L-serine ligase (rxn01098), EC 6.3.2.14
   ATP + L-Serine + 2,3-Dihydroxybenzoate → PPi + AMP + 2,3-Dihydroxy-N-benzoyl-L-serine  (cytosol)

275. Phosphatidylserine syntase (Ecoli) (rxn10111), EC 2.7.8.8
   L-Serine + CDP-diacylglycerol → CMP + phosphatidylserine (Ecoli)  (cytosol)

276. L-iditol:NAD+ 2-oxidoreductase (rxn04943), EC 1.1.1.14
   NADH + H+ + L-Sorbose → NAD + L-Iditol  (cytosol)

277. L-aspartate:NAD+ oxidoreductase (deaminating) (rxn04952), EC 1.4.1.21
   NADH + NH3 + Oxaloacetate + H+ → H2O + NAD + L-Aspartate  (cytosol)

278. L-aspartate:NADP+ oxidoreductase (deaminating) (rxn04953), EC 1.4.1.21
   NADPH + NH3 + Oxaloacetate + H+ → H2O + NADP + L-Aspartate  (cytosol)

279. 5'-ribonucleotide phosphohydrolase (rxn05050), EC 3.1.3.5
   H2O + 5'-Ribonucleotide → Phosphate + H+ + Ribonucleoside  (cytosol)

280. FACOAL140(ISO) (rxn05247), EC 6.2.1.3
   ATP + CoA + H+ + fa1 → PPi + AMP + fa1coa  (cytosol)

281. FACOAL150(anteiso) (rxn05248), EC 6.2.1.3
   ATP + CoA + H+ + fa4 → PPi + AMP + fa4coa  (cytosol)

282. FACOAL150(ISO) (rxn05249), EC 6.2.1.3
   ATP + CoA + H+ + fa3 → PPi + AMP + fa3coa  (cytosol)

283. FACOAL160(ISO) (rxn05250), EC 6.2.1.3
   ATP + CoA + H+ + fa6 → PPi + AMP + fa6coa  (cytosol)

284. FACOAL170(anteiso) (rxn05251), EC 6.2.1.3
   ATP + CoA + H+ + fa12 → PPi + AMP + fa12coa  (cytosol)

285. FACOAL170(ISO) (rxn05252), EC 6.2.1.3
   ATP + CoA + H+ + fa11 → PPi + AMP + fa11coa  (cytosol)

286. APSPTi (rxn05256), EC 1.8.4.10
   APS + trdrd → AMP + Sulfite + trdox  (cytosol)

287. cysteine synthase (Thiosulfate) (rxn05733), EC 4.2.99.8, 2.5.1.47, 2.5.1.49
   H2S2O3 + O-Acetyl-L-serine + trdrd → Acetate + Sulfite + L-Cysteine + trdox  (cytosol)

288. Dinucleotide nucleotidohydrolase (rxn05763), EC 3.6.1.9
   H2O + Dinucleotide → 2 Mononucleotide  (cytosol)

289. rxn05778, EC 1.4.1.1, 1.4.1.2, 1.4.1.3, 1.4.1.4, 1.4.1.5, 1.4.1.7, 1.4.1.8, 1.4.1.9, 1.4.1.10, 1.4.1.12, 1.4.1.15, 1.4.1.19, 1.4.1.20
   NADH + NH3 + 2-Oxo acid → H2O + NAD + alpha-Amino acid  (cytosol)

290. rxn05779, EC 1.4.1.1, 1.4.1.2, 1.4.1.3, 1.4.1.4, 1.4.1.5, 1.4.1.7, 1.4.1.8, 1.4.1.9, 1.4.1.10, 1.4.1.12, 1.4.1.15, 1.4.1.19, 1.4.1.20
   NADPH + NH3 + 2-Oxo acid → H2O + NADP + alpha-Amino acid  (cytosol)

291. Aldehyde:NAD+ oxidoreductase (rxn05853), EC 1.2.1.3
   H2O + NAD + RCHO → NADH + Carboxylic acid + 2 H+  (cytosol)

292. 3-Acylpyruvate acylhydrolase (rxn05856), EC 3.7.1.5
   H2O + 3-Acylpyruvate → Pyruvate + Carboxylic acid + H+  (cytosol)

293. Secondary_alcohol:NAD+ oxidoreductase (rxn05872), EC 1.1.1.1
   NADH + H+ + Ketone → NAD + Secondary alcohol  (cytosol)

294. primary_alcohol:NADP+ oxidoreductase (rxn05873), EC 1.1.1.2, 1.1.1.71
   NADPH + H+ + RCHO → NADP + 1-Alcohol  (cytosol)

295. Orthophosphoric-monoester phosphohydrolase (alkaline optimum) (rxn05874), EC 3.1.3.1, 3.1.3.2
   H2O + Phosphate monoester → Phosphate + Alcohol + H+  (cytosol)

296. L-Histidinal:NAD+ oxidoreductase (rxn05934), EC 1.1.1.23
   2 NADH + H+ + L-Histidine → H2O + 2 NAD + L-Histidinal  (cytosol)

297. 2-Lysophosphatidylcholine acylhydrolase (rxn05962), EC 3.1.1.5
   2 H2O + Lecithin → 2 Carboxylic acid + 2 H+ + Glycerophosphocholine  (cytosol)

298. L-Ornithine:2-oxo-acid aminotransferase (rxn05981), EC 2.6.1.13
   Ornithine + 2-Oxo acid ⇌ H+ + L-Glutamate5-semialdehyde + L-Amino acid  (cytosol)

299. glutamate-5-semialdehyde dehydrogenase (rxn09412), EC 1.2.1.41
   NADH + L-Glutamyl 5-phosphate ⇌ NAD + Phosphate + L-Glutamate5-semialdehyde  (cytosol)

300. N-carbamoyl-L-amino acid amidohydrolase (rxn06968), EC 3.5.1.87
   H2O + H+ + N-Carbamoyl-L-amino acid ⇌ CO2 + NH3 + L-Amino acid  (cytosol)

301. acyl-[acyl-carrier-protein]:NAD+ oxidoreductase (rxn05994), EC 1.3.1.9
   NADH + H+ + trans-2,3-Dehydroacyl-[acyl-carrier protein] → NAD + Acyl-[acyl-carrier protein]  (cytosol)

302. NADH:ubiquinone oxidoreductase (rxn06108), EC 1.6.5.3
   NADH + H+ + Q → NAD + QH2  (cytosol)

303. rxn06285, EC 2.1.1.72
   S-Adenosyl-L-methionine + DNA adenine → S-Adenosyl-homocysteine + H+ + DNA 6-methylaminopurine  (cytosol)

304. tRNA-uridine uracilmutase (rxn06298), EC 5.4.99.12
   tRNA uridine → tRNA pseudouridine  (cytosol)

305. alpha-L-fucoside fucohydrolase (rxn06328), EC 3.2.1.51
   H2O + alpha-L-Fucoside → Alcohol + L-Fucose  (cytosol)

306. (3R)-3-Hydroxyacyl-CoA hydro-lyase (rxn06347), EC 4.2.1.17
   (R)-3-Hydroxyacyl-CoA ⇌ H2O + cis-2,3-Dehydroacyl-CoA  (cytosol)

307. ADP-D-ribosyl-[dinitrogen reductase] ADPribosylhydrolase (rxn06381), EC 3.2.2.24
   H2O + ADP-D-ribosyl-[dinitrogen reductase] ⇌ ADP-D-ribose + [Dinitrogen reductase]  (cytosol)

308. rxn06394, EC 3.2.1.18
   H2O + GM3 → Neu5Ac + LacCer  (cytosol)

309. tRNA-guanine:queuine tRNA-ribosyltransferase (rxn06485), EC 2.4.2.29
   Base Q + tRNA guanine → H+ + Guanine + tRNA queuine  (cytosol)

310. Monoamide of a dicarboxylic acid amidohydrolase (rxn06489), EC 3.5.1.3
   H2O + Monoamide of a dicarboxylic acid → NH3 + Dicarboxylate  (cytosol)

311. (S)-2-haloacid halidohydrolase (rxn06500), EC 3.8.1.2, 3.8.1.10
   H2O + (S)-2-Haloacid ⇌ 2 H+ + Halide + (R)-2-Hydroxyacid  (cytosol)

312. Monocarboxylic acid amide amidohydrolase (rxn06522), EC 3.5.1.4
   H2O + Monocarboxylic acid amide → NH3 + Carboxylic acid  (cytosol)

313. NADH:protein-disulfide oxidoreductase (rxn06525), EC 1.8.1.8
   NAD + Protein dithiol → NADH + H+ + Protein disulfide  (cytosol)

314. NADPH:protein-disulfide oxidoreductase (rxn06526), EC 1.8.1.8
   NADP + Protein dithiol ⇌ NADPH + H+ + Protein disulfide  (cytosol)

315. S-(2-Hydroxyacyl)glutathione hydrolase (rxn06584), EC 3.1.2.6
   H2O + S-(2-Hydroxyacyl)glutathione → GSH + 2-Hydroxy carboxylate  (cytosol)

316. arsenate reductase (rxn08171), EC 1.20.4.1
   2 GSH + 2 H+ + Arsenate ⇌ H2O + Oxidized glutathione + Arsenite  (cytosol)